Path2Models BMID000000140365: Glycine, serine and threonine metabolism
Organism: Bacillus halodurans (strain ATCC BAA-125 / DSM 18197 / FERM 7344 / JCM 9153 / C-125)
40 reactions and 74 genes.
The model assigns no subsystems; reactions are grouped by the KEGG pathway of their KEGG reaction, so a group may be only a fragment of its pathway. Arrows are two-way because the pipeline did not curate directions.

1. Ectoine hydro-lyase (MNXR11716_i), EC 4.2.1.108
   H2O + ectoine zwitterion ⇌ N(4)-acetyl-L-2,4-diaminobutyric acid zwitterion  (intracellular)
   Genes: BH0918 or MetaCyc_GJC5_976_MONOMER

2. L-2,4-diaminobutyrate acetyltransferase (MNXR17043_i), EC 2.3.1.178
   H(+) + CoA + N(4)-acetyl-L-2,4-diaminobutyric acid zwitterion ⇌ acetyl-CoA(4-) + L-2,4-diazaniumylbutyrate  (intracellular)
   Genes: BH0920 or MetaCyc_GJC5_978_MONOMER

3. L-2,4-diaminobutyrate:2-oxoglutarate 4-aminotransferase (MNXR30981_i), EC 2.6.1.-, 2.6.1.76
   2-oxoglutarate + L-2,4-diazaniumylbutyrate ⇌ L-aspartate 4-semialdehyde + L-glutamate  (intracellular)
   Genes: BH0919 or BH2624 or MetaCyc_GJC5_977_MONOMER or MetaCyc_GJC5_2708_MONOMER

4. L-Aspartate-4-semialdehyde:NADP+ oxidoreductase (phosphorylating) (MNXR832_i), EC 1.2.1.11
   H(+) + 4-phosphonato-L-aspartic acid(2-) + NADPH ⇌ L-aspartate 4-semialdehyde + NADP(+) + phosphate  (intracellular)
   Genes: BH2401 or MetaCyc_GJC5_2485_MONOMER

5. L-Homoserine:NAD+ oxidoreductase (MNXR3044_i), EC 1.1.1.3
   H(+) + NADH(2-) + L-aspartate 4-semialdehyde ⇌ L-homoserine zwitterion + NAD(+)  (intracellular)
   Genes: BH1253 or BH1737 or BH3422

6. ATP:L-homoserine O-phosphotransferase (MNXR3047_i), EC 2.7.1.39
   H(+) + O-phosphonato-L-homoserine(2-) + ADP ⇌ ATP + L-homoserine zwitterion  (intracellular)
   Genes: BH3420 or MetaCyc_GJC5_3521_MONOMER

7. L-homoserine:NADP+ oxidoreductase (MNXR3045_i), EC 1.1.1.3
   H(+) + L-aspartate 4-semialdehyde + NADPH ⇌ L-homoserine zwitterion + NADP(+)  (intracellular)
   Genes: BH1253 or BH1737 or BH3422 or MetaCyc_GJC5_1332_MONOMER or MetaCyc_GJC5_1821_MONOMER or MetaCyc_GJC5_3523_MONOMER

8. p-Cumic alcohol:NADP+ oxidoreductase (MNXR947_i), EC 1.2.1.8
   H2O + betaine aldehyde + NADP(+) ⇌ 2 H(+) + betaine + NADPH  (intracellular)
   Genes: BH0203

9. p-cumic alcohol:NAD+ oxidoreductase (MNXR946_i), EC 1.2.1.3, 1.2.1.8
   H2O + betaine aldehyde + NAD(+) ⇌ 2 H(+) + NADH(2-) + betaine  (intracellular)
   Genes: BH0203 or MetaCyc_GJC5_228_MONOMER

10. Trimethylaminoacetate:L-homosysteine S-methyltransferase (MNXR949_i), EC 2.1.1.5
   homocysteine zwitterion + betaine ⇌ N,N-dimethylglycine zwitterion + L-methionine zwitterion  (intracellular)
   Genes: BH0438 or BH1629 or BH1630

11. 3-Phospho-D-glycerate:NAD+ 2-oxidoreductase (MNXR4184_i), EC 1.1.1.95
   H(+) + NADH(2-) + 3-phospho-hydroxypyruvate ⇌ 3-phospho-D-glycerate + NAD(+)  (intracellular)
   Genes: BH1602 or MetaCyc_GJC5_1007_MONOMER or MetaCyc_GJC5_1686_MONOMER

12. 2-Phospho-D-glycerate 2,3-phosphomutase (MNXR4195_i), EC 5.4.2.1, 5.4.2.4
   3-phospho-D-glycerate ⇌ 2-phospho-D-glycerate  (intracellular)
   Genes: BH0285 or BH3557 or MetaCyc_GJC5_3660_MONOMER

13. ATP:(R)-glycerate 2-phosphotransferase (MNXR2757_i), EC 2.7.1.165, 2.7.1.31
   H(+) + 2-phospho-D-glycerate + ADP ⇌ D-glycerate + ATP  (intracellular)
   Genes: MetaCyc_GJC5_608_MONOMER

14. ATP:(R)-glycerate 3-phosphotransferase (MNXR2756_i), EC 2.7.1.31
   H(+) + 3-phospho-D-glycerate + ADP ⇌ D-glycerate + ATP  (intracellular)
   Genes: BH0555

15. D-Glycerate:NAD+ 2-oxidoreductase (MNXR2769_i), EC 1.1.1.26, 1.1.1.29, 1.1.1.79, 1.1.1.81
   H(+) + NADH(2-) + 3-hydroxypyruvate ⇌ D-glycerate + NAD(+)  (intracellular)
   Genes: MetaCyc_GJC5_3413_MONOMER

16. dihydrolipoylprotein:NAD+ oxidoreductase (MNXR2572_i), EC 1.8.1.4
   H(+) + NADH(2-) + lipoylprotein ⇌ dihydrolipoylprotein + NAD(+)  (intracellular)
   Genes: BH0216 or BH0779 or BH1825 or BH2652 or BH2764

17. S-aminomethyldihydrolipoylprotein:(6S)-tetrahydrofolate aminomethyltransferase (ammonia-forming) (MNXR55550_i), EC 2.1.2.10
   NH4(+) + dihydrolipoylprotein + (6R)-5,10-methylenetetrahydrofolate ⇌ (6S)-5,6,7,8-tetrahydrofolate + S(8)-aminomethyldihydrolipoylprotein  (intracellular)
   Genes: BH2816 or BH3765

18. glycine:lipoylprotein oxidoreductase (decarboxylating and acceptor-aminomethylating) (MNXR55549_i), EC 1.4.4.2
   CO(2) + S(8)-aminomethyldihydrolipoylprotein ⇌ glycine + lipoylprotein  (intracellular)
   Genes: BH2814 or BH2815

19. L-Allothreonine acetaldehyde-lyase (MNXR5056_i), EC 4.1.2.48, 4.1.2.49, 4.1.2.5
   glycine + acetaldehyde ⇌ L-allothreonine zwitterion  (intracellular)
   Genes: BH3283 or MetaCyc_GJC5_3382_MONOMER

20. 5,10-Methylenetetrahydrofolate:glycine hydroxymethyltransferase (MNXR2619_i), EC 2.1.2.1
   (6R)-5,10-methylenetetrahydrofolate + H2O + glycine ⇌ L-serine + (6S)-5,6,7,8-tetrahydrofolate  (intracellular)
   Genes: BH3765 or BH2816 or MetaCyc_GJC5_3868_MONOMER

21. L-serine ammonia-lyase (MNXR4812_i), EC 4.2.1.13, 4.3.1.15, 4.3.1.17, 4.3.1.19
   NH4(+) + pyruvate ⇌ L-serine  (intracellular)
   Genes: BH2496 or BH2497 or BH1711 or MetaCyc_GJC5_2580_MONOMER or MetaCyc_GJC5_2581_MONOMER

22. CDP-diacylglycerol:L-serine 3-phosphatidyltransferase (MNXR58187_i), EC 2.7.8.8
   H(+) + CMP + 3-sn-phosphatidyl-L-serine ⇌ a CDP-diacylglycerol + L-serine  (intracellular)
   Genes: BH1310 or MetaCyc_GJC5_1389_MONOMER

23. L-serine hydro-lyase [adding 1-C-(indol-3-yl)glycerol 3-phosphate; L-tryptophan and glyceraldehyde-3-phosphate-forming] (MNXR5139_i), EC 4.2.1.20
   H2O + D-glyceraldehyde 3-phosphate + L-tryptophan zwitterion ⇌ L-serine + (1S,2R)-1-C-(indol-3-yl)glycerol 3-phosphate(2-)  (intracellular)
   Genes: BH1663 or BH1664 or MetaCyc_GJC5_1747_MONOMER or MetaCyc_GJC5_1748_MONOMER

24. L-Serine:glyoxylate aminotransferase (MNXR5465_i), EC 2.6.1.45
   L-serine + glyoxylate ⇌ glycine + 3-hydroxypyruvate  (intracellular)
   Genes: BH3765

25. L-threonine acetaldehyde-lyase (glycine-forming) (MNXR5055_i), EC 4.1.2.48, 4.1.2.5
   glycine + acetaldehyde ⇌ L-threonine zwitterion  (intracellular)
   Genes: BH3283

26. L-threonine ammonia-lyase (2-oxobutanoate-forming) (MNXR5058_i), EC 4.3.1.19
   NH4(+) + 2-oxobutanoate ⇌ L-threonine zwitterion  (intracellular)
   Genes: BH1711 or MetaCyc_GJC5_2580_MONOMER or MetaCyc_GJC5_2581_MONOMER or MetaCyc_GJC5_1795_MONOMER

27. O-phospho-L-homoserine phosphate-lyase (adding water;L-threonine-forming) (MNXR5064_i), EC 4.2.3.1, 4.2.99.2
   O-phosphonato-L-homoserine(2-) + H2O ⇌ L-threonine zwitterion + phosphate  (intracellular)
   Genes: BH3421 or MetaCyc_GJC5_3522_MONOMER

28. L-threonine:NAD+ oxidoreductase (MNXR5057_i), EC 1.1.1.103
   2 H(+) + NADH(2-) + L-2-amino-3-oxobutanoate ⇌ L-threonine zwitterion + NAD(+)  (intracellular)
   Genes: MetaCyc_GJC5_214_MONOMER

29. R08557 (MNXR1151_i), EC 1.1.1.-, 1.1.1.1, 1.1.99.1
   H(+) + NADH(2-) + betaine aldehyde ⇌ NAD(+) + choline  (intracellular)
   Genes: MetaCyc_GJC5_585_MONOMER

30. glycine:oxygen oxidoreductase (deaminating) (MNXR2774_i), EC 1.4.3.19, 1.4.3.3
   H2O + glycine + dioxygen ⇌ NH4(+) + hydrogen peroxide + glyoxylate  (intracellular)
   Genes: MetaCyc_GJC5_1517_MONOMER

31. D-serine ammonia-lyase (MNXR4811_i), EC 4.3.1.18
   NH4(+) + pyruvate ⇌ D-serine zwitterion  (intracellular)
   Genes: BH1762 or MetaCyc_GJC5_1846_MONOMER

32. aminoacetone:oxygen oxidoreductase(deaminating) (MNXR314_i), EC 1.4.3.21, 1.4.3.4
   NH4(+) + hydrogen peroxide + methylglyoxal ⇌ ammonioacetone + H2O + dioxygen  (intracellular)

33. sarcosine:oxygen oxidoreductase (demethylating) (MNXR4772_i), EC 1.5.3.1
   H2O + sarcosine + dioxygen ⇌ hydrogen peroxide + glycine + formaldehyde  (intracellular)

34. L-cystathionine cysteine-lyase (deaminating; 2-oxobutanoate-forming) (MNXR1358_i), EC 4.4.1.1
   H2O + L-cystathionine dizwitterion ⇌ NH4(+) + 2-oxobutanoate + L-cysteine zwitterion  (intracellular)
   Genes: MetaCyc_GJC5_3370_MONOMER

35. L-serine hydro-lyase (adding homocysteine; L-cystathionine-forming) (MNXR1363_i), EC 4.2.1.22
   H2O + L-cystathionine dizwitterion ⇌ homocysteine zwitterion + L-serine  (intracellular)
   Genes: MetaCyc_GJC5_3370_MONOMER

36. O-phospho-L-serine phosphohydrolase (MNXR4486_i), EC 3.1.3.2, 3.1.3.26, 3.1.3.3, 3.1.3.8
   H2O + O-phospho-L-serine ⇌ L-serine + phosphate  (intracellular)

37. 3-Phosphoserine:2-oxoglutarate aminotransferase (MNXR32268_i), EC 2.6.1.52
   2-oxoglutarate + O-phospho-L-serine ⇌ 3-phospho-hydroxypyruvate + L-glutamate  (intracellular)
   Genes: BH1188 or MetaCyc_GJC5_1266_MONOMER

38. L-2,4-diaminobutanoate carboxy-lyase (MNXR8729_i), EC 4.1.1.86
   H(+) + L-2,4-diazaniumylbutyrate ⇌ CO(2) + propane-1,3-diamine  (intracellular)
   Genes: BH2623 or MetaCyc_GJC5_2707_MONOMER

39. ATP:L-aspartate 4-phosphotransferase (MNXR861_i), EC 2.7.2.4
   ATP + L-aspartate(1-) ⇌ 4-phosphonato-L-aspartic acid(2-) + ADP  (intracellular)
   Genes: BH1500 or BH2400 or BH3096 or MetaCyc_GJC5_1583_MONOMER or MetaCyc_GJC5_2484_MONOMER or MetaCyc_GJC5_3195_MONOMER

40. Creatine amidinohydrolase (MNXR7024_i), EC 3.5.3.3
   H2O + creatine zwitterion ⇌ urea + sarcosine  (intracellular)